MEint11576 (celawson87/reverseEcology): One carbon pool by folate
Organism: an organism or community that the file does not name
4 reactions and 2 genes.
The model file names no subsystems; reactions are grouped by the subsystem or pathway that their identifiers have in BiGG, VMH, KEGG or MetaCyc, so a group may be only a fragment of its pathway.

- NADP + 5-Methyltetrahydrofolate <=> NADPH + H+ + 5-10-Methylenetetrahydrofolate in the cytosol. 5-methyltetrahydrofolate:NADP+ oxidoreductase (EC 1.5.1.20), encoded by MEint11576_CDS_1529.
- NAD + 5-Methyltetrahydrofolate <=> NADH + H+ + 5-10-Methylenetetrahydrofolate in the cytosol. 5-methyltetrahydrofolate:NAD+ oxidoreductase (EC 1.5.1.20), encoded by MEint11576_CDS_1529.
- NADP + 5-10-Methylenetetrahydrofolate <=> NADPH + 5-10-Methenyltetrahydrofolate in the cytosol. 5,10-methylenetetrahydrofolate:NADP+ oxidoreductase (EC 1.5.1.5), encoded by MEint11576_CDS_2300 and MEint11576_CDS_2300.
- H2O + 5-10-Methenyltetrahydrofolate <=> H+ + 10-Formyltetrahydrofolate in the cytosol. 5,10-Methenyltetrahydrofolate 5-hydrolase(decyclizing) (EC 3.5.4.9), encoded by MEint11576_CDS_2300 and MEint11576_CDS_2300.

Genes: MEint11576_CDS_1529, MEint11576_CDS_2300